SRR9275498.asm1 (Gibbons-Lab/2021_microbiome_course_data): Cell Wall/Membrane/Envelope Metabolism
Organism: an organism or community that the file does not name
3 reactions and 2 genes.
The model file names no subsystems; reactions are grouped by the subsystem or pathway that their identifiers have in BiGG, VMH, KEGG or MetaCyc, so a group may be only a fragment of its pathway.

1. UDP-N-acetylglucosamine diphosphorylase (UAGDP_1)
   N-Acetyl-D-glucosamine 1-phosphate + UTP + H+ → Diphosphate + UDP-N-acetyl-D-glucosamine  (cytosol)
   Genes: k141_40_10

2. UDP-N-acetylglucosamine 1-carboxyvinyltransferase (UAGCVT_1)
   Phosphoenolpyruvate + UDP-N-acetyl-D-glucosamine → Phosphate + UDP-N-acetyl-3-O-(1-carboxyvinyl)-D-glucosamine  (cytosol)
   Genes: k141_49_18

3. UDP-N-acetylglucosamine-N-acetylmuramyl-(pentapeptide)pyrophosphoryl-undecaprenol N-acetylglucosamine transferase (UAGPT2_1)
   Undecaprenyl-diphospho-N-acetylmuramoyl-L-alanyl-gamma-D-glutamyl-L-lysyl-D-alanyl-D-alanine + UDP-N-acetyl-D-glucosamine ⇌ Undecaprenyl-diphospho-N-acetylmuramoyl-(N-acetylglucosamine)-L-alanyl-gamma-D-glutamyl-L-lysyl-D-alanyl-D-alanine + UDP + H+  (cytosol)

Genes: k141_49_18, k141_40_10